3,8-divinyl-chlorophyllide a biosynthesis I (aerobic, light-dependent) in an organism that the file does not name
Subsystem of halo_metacycmodel_50 (Halo-GEM), a genome-scale metabolic model of an organism that the file does not name. It holds 4 reactions and 4 genes.

reaction | equation | compartment | EC | gene rule | PMID
UROGENDECARBOX-RXN: uroporphyrinogen-III decarboxylase;uroporphyrinogen decarboxylase;uroporphyrinogen III decarboxylase | 4 H+ + uroporphyrinogen-III -> 4 CO2 + coproporphyrinogen III | system | 4.1.1.37 | g1741 | -
RXN0-1461: coproporphyrinogen III oxidase;coproporphyrinogen-III oxidase | coproporphyrinogen III + oxygen + 2 H+ -> 2 CO2 + protoporphyrinogen IX + 2 H2O | system | 1.3.3.3 | g2580 | -
PROTOPORGENOXI-RXN: protoporphyrinogen oxidase;protoporphyrinogen IX oxidase | 3 oxygen + protoporphyrinogen IX -> 3 hydrogen peroxide + protoporphyrin IX | system | 1.3.3.4 | g1906 | -
RXN1F-20: magnesium chelatase | ATP + Mg2+ + protoporphyrin IX + H2O -> ADP + Mg-protoporphyrin + 3 H+ + phosphate | system | 6.6.1.1 | g3455 | -